Tyrosine, Tryptophan, and Phenylalanine Metabolism in an organism or community that the file does not name
Subsystem of bin_50_metaspades (gzampieri/coco_paper), a genome-scale metabolic model of an organism or community that the file does not name. It holds 22 reactions and 20 genes.
The model file names no subsystems; reactions are grouped by the subsystem or pathway that their identifiers have in BiGG, VMH, KEGG or MetaCyc, so a group may be only a fragment of its pathway.

1. 3-deoxy-D-arabino-heptulosonate 7-phosphate synthetase (DDPA), EC 2.5.1.54
   D-Erythrose 4-phosphate + H2O + Phosphoenolpyruvate => 2-Dehydro-3-deoxy-D-arabino-heptonate 7-phosphate + Phosphate  (cytosol)
   Genes: bin_50_metaspades__11_46

2. 3-dehydroquinate synthase (DHQS), EC 4.2.3.4
   2-Dehydro-3-deoxy-D-arabino-heptonate 7-phosphate => 3-Dehydroquinate + Phosphate  (cytosol)
   Genes: bin_50_metaspades__11_51

3. 3-dehydroquinate dehydratase, irreversible (DHQTi), EC 4.2.1.10
   3-Dehydroquinate => 3-Dehydroshikimate + H2O  (cytosol)
   Genes: bin_50_metaspades__11_52

4. Shikimate dehydrogenase (SHK3Dr), EC 1.1.1.282
   3-Dehydroshikimate + H+ + NADPH <=> NADP+ + Shikimate  (cytosol)
   Genes: bin_50_metaspades__11_49

5. Shikimate kinase (SHKK), EC 2.7.1.71
   ATP + Shikimate => ADP + H+ + Shikimate 5-phosphate  (cytosol)

6. 3-phosphoshikimate 1-carboxyvinyltransferase (PSCVT), EC 2.5.1.19
   Phosphoenolpyruvate + Shikimate 5-phosphate <=> 5-O-(1-Carboxyvinyl)-3-phosphoshikimate + Phosphate  (cytosol)
   Genes: bin_50_metaspades__11_47 or bin_50_metaspades__11_48

7. Chorismate synthase (CHORS), EC 4.2.3.5
   5-O-(1-Carboxyvinyl)-3-phosphoshikimate => Chorismate + Phosphate  (cytosol)
   Genes: bin_50_metaspades__11_50

8. Anthranilate synthase (ANS), EC 4.1.3.27
   Chorismate + L-Glutamine => Anthranilate + L-Glutamate + H+ + Pyruvate  (cytosol)
   Genes: bin_50_metaspades__74_6

9. Anthranilate phosphoribosyltransferase (ANPRT), EC 2.4.2.18
   Anthranilate + 5-Phospho-alpha-D-ribose 1-diphosphate => Diphosphate + N-(5-Phospho-D-ribosyl)anthranilate  (cytosol)

10. Phosphoribosylanthranilate isomerase (irreversible) (PRAIi), EC 5.3.1.24
   N-(5-Phospho-D-ribosyl)anthranilate => 1-(2-Carboxyphenylamino)-1-deoxy-D-ribulose 5-phosphate  (cytosol)

11. Indole-3-glycerol-phosphate synthase (IGPS), EC 4.1.1.48
   1-(2-Carboxyphenylamino)-1-deoxy-D-ribulose 5-phosphate + H+ => C'-(3-Indolyl)-glycerol 3-phosphate + CO2 + H2O  (cytosol)

12. Tryptophan synthase (indoleglycerol phosphate) (TRPS1), EC 4.2.1.20
   C'-(3-Indolyl)-glycerol 3-phosphate + L-Serine => Glyceraldehyde 3-phosphate + H2O + L-Tryptophan  (cytosol)

13. Tryptophanase (L-tryptophan) (TRPAS2), EC 4.1.99.1
   H2O + L-Tryptophan <=> Indole + Ammonium + Pyruvate  (cytosol)
   Genes: bin_50_metaspades__31_24

14. Phenylalanine transaminase (PHETA1), EC 2.6.1.9
   2-Oxoglutarate + L-Phenylalanine <=> L-Glutamate + Phenylpyruvate  (cytosol)
   Genes: bin_50_metaspades__102_4 or bin_50_metaspades__46_21 or bin_50_metaspades__4_16 or bin_50_metaspades__85_12

15. Tyrosine transaminase (TYRTA), EC 2.6.1.1, 2.6.1.5, 2.6.1.57
   2-Oxoglutarate + L-Tyrosine <=> 3-(4-Hydroxyphenyl)pyruvate + L-Glutamate  (cytosol)
   Genes: bin_50_metaspades__102_4 or bin_50_metaspades__46_21 or bin_50_metaspades__4_16

16. Indolepyruvate ferredoxin oxidoreductase (hydroxyphenylpyvurate) (IOR3b)
   3-(4-Hydroxyphenyl)pyruvate + CoA + Ferredoxin (oxidized form 4:2) <=> CO2 + H+ + 4 Hydroxyphenylacetyl CoA C29H42N7O18P3S + Ferredoxin (reduced form 4:2)  (cytosol)
   Genes: (bin_50_metaspades__11_36 and bin_50_metaspades__11_37) or (bin_50_metaspades__20_34 and bin_50_metaspades__20_35 and bin_50_metaspades__20_36 and bin_50_metaspades__20_37)

17. Indolepyruvate ferredoxin oxidoreductase (phenylpyvurate) (IOR2b)
   CoA + Phenylpyruvate + Ferredoxin (oxidized form 4:2) <=> CO2 + H+ + Phenylacetyl-CoA + Ferredoxin (reduced form 4:2)  (cytosol)
   Genes: (bin_50_metaspades__11_36 and bin_50_metaspades__11_37) or (bin_50_metaspades__20_34 and bin_50_metaspades__20_35 and bin_50_metaspades__20_36 and bin_50_metaspades__20_37)

18. Indolepyruvate ferredoxin oxidoreductase (IORb)
   CoA + Indolepyruvate + Ferredoxin (oxidized form 4:2) <=> CO2 + H+ + Ferredoxin (reduced form 4:2) + S-2-(indol-3-yl)acetyl-CoA  (cytosol)
   Genes: (bin_50_metaspades__11_36 and bin_50_metaspades__11_37) or (bin_50_metaspades__20_34 and bin_50_metaspades__20_35 and bin_50_metaspades__20_36 and bin_50_metaspades__20_37)

19. Chorismate mutase (CHORM), EC 5.4.99.5
   Chorismate => Prephenate  (cytosol)
   Genes: bin_50_metaspades__11_45 or bin_50_metaspades__11_46

20. Prephenate dehydrogenase (PPND), EC 1.3.1.12
   NAD+ + Prephenate => 3-(4-Hydroxyphenyl)pyruvate + CO2 + NADH  (cytosol)
   Genes: bin_50_metaspades__11_47

21. Prephenate dehydratase (PPNDH), EC 4.2.1.91
   H+ + Prephenate => CO2 + H2O + Phenylpyruvate  (cytosol)

22. Indole 3 pyruvate decarboxylase (INDPYRD), EC 4.1.1.74
   H+ + Indolepyruvate <=> CO2 + Indole 3 acetaldehyde  (cytosol)

Genes: bin_50_metaspades__74_6, bin_50_metaspades__11_45, bin_50_metaspades__11_46, bin_50_metaspades__11_50, bin_50_metaspades__11_51, bin_50_metaspades__11_52, bin_50_metaspades__11_36, bin_50_metaspades__11_37, bin_50_metaspades__20_34, bin_50_metaspades__20_35, bin_50_metaspades__20_36, bin_50_metaspades__20_37, bin_50_metaspades__102_4, bin_50_metaspades__46_21, bin_50_metaspades__4_16, bin_50_metaspades__85_12, bin_50_metaspades__11_47, bin_50_metaspades__11_48, bin_50_metaspades__11_49, bin_50_metaspades__31_24